AGORA2 Enterococcus faecalis FA2 2: Purine synthesis
Organism: Enterococcus faecalis FA2 2
11 reactions and 13 genes.

reaction | equation | compartment | EC | gene rule | PMID
ADSL1r: adenylsuccinate lyase | N6-(1,2-Dicarboxyethyl)-AMP ⇌ AMP + Fumarate | cytosol | 4.3.2.2 | UCI_RS15345 | -
ADSL2r: adenylosuccinate lyase | (S)-2-[5-Amino-1-(5-phospho-D-ribosyl)imidazole-4-carboxamido]succinate ⇌ 5-Amino-1-(5-Phospho-D-ribosyl)imidazole-4-carboxamide + Fumarate | cytosol | 4.3.2.2 | UCI_RS15345 | -
AICART: Phosphoribosylaminoimidazolecarboxamide Formyltransferase | 10-Formyltetrahydrofolate + 5-Amino-1-(5-Phospho-D-ribosyl)imidazole-4-carboxamide ⇌ 5-Formamido-1-(5-phospho-D-ribosyl)imidazole-4-carboxamide + 5,6,7,8-Tetrahydrofolate | cytosol | 2.1.2.3 | 1158622.3.1992_12.peg | -
IMPC: IMP Cyclohydrolase | H2O + IMP ⇌ 5-Formamido-1-(5-phospho-D-ribosyl)imidazole-4-carboxamide | cytosol | 2.1.2.3, 3.5.4.10 | 1158622.3.1992_12.peg | -
GLUPRT: Glutamine Phosphoribosyldiphosphate Amidotransferase | L-glutamine + H2O + 5-Phospho-alpha-D-ribose 1-diphosphate → L-glutamate + Diphosphate + 5-Phospho-beta-D-ribosylamine | cytosol | 2.4.2.14 | 1158622.3.1995.peg | -
PRAGS: phosphoribosylglycinamide synthetase | ATP + Glycine + 5-Phospho-beta-D-ribosylamine → ADP + N1-(5-Phospho-D-ribosyl)glycinamide + H+ + phosphate | cytosol | 6.3.4.13 | 1158622.3.1991.peg | -
GARFTi: phosphoribosylglycinamide formyltransferase, irreversible | 10-Formyltetrahydrofolate + N1-(5-Phospho-D-ribosyl)glycinamide → N2-Formyl-N1-(5-phospho-D-ribosyl)glycinamide + H+ + 5,6,7,8-Tetrahydrofolate | cytosol | 2.1.2.2 | 1158622.3.1993_3.peg | -
PRFGS: Phosphoribosylformylglycinamidine Synthase | ATP + N2-Formyl-N1-(5-phospho-D-ribosyl)glycinamide + L-glutamine + H2O → ADP + 2-(Formamido)-N1-(5-phospho-D-ribosyl)acetamidine + L-glutamate + H+ + phosphate | cytosol | 6.3.5.3 | 1158622.3.1996_5.peg or 1158622.3.1997_6.peg or 1158622.3.1998_7.peg | -
PRAIS: phosphoribosylaminoimidazole synthase | ATP + 2-(Formamido)-N1-(5-phospho-D-ribosyl)acetamidine → ADP + 5-amino-1-(5-phospho-D-ribosyl)imidazole + 2 H+ + phosphate | cytosol | 6.3.3.1 | 1158622.3.1994_8.peg | -
AIRC4: Phosphoribosylaminoimidazole carboxylase | 5-amino-1-(5-phospho-D-ribosyl)imidazole + ATP + Bicarbonate → 5-amino-1-(5-phospho-D-ribosyl)imidazole-4-carboxylate + ADP + H+ + phosphate | cytosol | 4.1.1.21 | 1158622.3.2000_9.peg or 1158622.3.2001_22.peg or 1158622.3.2361_9.peg | -
PRASCSi: phosphoribosylaminoimidazolesuccinocarboxamide synthase | 5-amino-1-(5-phospho-D-ribosyl)imidazole-4-carboxylate + L-aspartate + ATP → (S)-2-[5-Amino-1-(5-phospho-D-ribosyl)imidazole-4-carboxamido]succinate + ADP + H+ + phosphate | cytosol | 6.3.2.6 | 1158622.3.1999_10.peg | -

Genes: UCI_RS15345, 1158622.3.1992_12.peg, 1158622.3.2000_9.peg, 1158622.3.2001_22.peg, 1158622.3.2361_9.peg, 1158622.3.1993_3.peg, 1158622.3.1995.peg, 1158622.3.1991.peg, 1158622.3.1994_8.peg, 1158622.3.1999_10.peg, 1158622.3.1996_5.peg, 1158622.3.1997_6.peg, 1158622.3.1998_7.peg